One subsystem of NT5049 (franciscozorrilla/melanie_screen_GEMs), a genome-scale metabolic model of an organism or community that the file does not name: 3 reactions and 3 genes.
The model file names no subsystems; reactions are grouped by the subsystem or pathway that their identifiers have in BiGG, VMH, KEGG or MetaCyc, so a group may be only a fragment of its pathway.

1. Fatty acid  CoA ligase  hexadecanoate, EC 6.2.1.3
   ATP + Coenzyme A + Hexadecanoate (n-C16:0) => AMP + Palmitoyl-CoA (n-C16:0CoA) + Diphosphate  (cytosol)
   Genes: NZ_LR699004_1_1607 or NZ_LR699004_1_3054 or NZ_LR699004_1_4396

2. Fatty acid  CoA ligase  hexadecenoate
   ATP + Coenzyme A + Hexadecenoate (n-C16:1) => AMP + Hexadecenoyl-CoA (n-C16:1CoA) + Diphosphate  (cytosol)
   Genes: NZ_LR699004_1_3054 or NZ_LR699004_1_4396

3. Fatty acid  CoA ligase  octadecenoate
   ATP + Coenzyme A + Octadecenoate (n-C18:1) => AMP + Octadecenoyl-CoA (n-C18:1CoA) + Diphosphate  (cytosol)
   Genes: NZ_LR699004_1_3054 or NZ_LR699004_1_4396

Genes: NZ_LR699004_1_1607, NZ_LR699004_1_3054, NZ_LR699004_1_4396

Subsystem: Fatty acid activation